Aflatoxin biosynthesis in Microcoleus sp. PCC 7113
Subsystem of Path2Models BMID000000142283, a genome-scale metabolic model of Microcoleus sp. PCC 7113. It holds 1 reaction and 4 genes.
The model assigns no subsystems; reactions are grouped by the KEGG pathway of their KEGG reaction, so a group may be only a fragment of its pathway. Arrows are two-way because the pipeline did not curate directions.

1. Acetyl-CoA:carbon-dioxide ligase (ADP-forming) (MNXR358_i), EC 6.4.1.2
   H(+) + malonyl-CoA(5-) + ADP + phosphate <=> acetyl-CoA(4-) + ATP + bicarbonate  (intracellular)
   Genes: Mic7113_1917 or Mic7113_2097 or Mic7113_3724 or Mic7113_4538